One subsystem of BiGGr 316435_58, a genome-scale metabolic model of Escherichia coli Nissle 1917 (genome 316435.58): 39 reactions and 20 genes.
The model file names no subsystems; reactions are grouped by the subsystem or pathway that their identifiers have in BiGG, VMH, KEGG or MetaCyc, so a group may be only a fragment of its pathway.

1. Guanine transport via diffusion (extracellular to periplasm)
   guanine [extracellular space] ⇌ guanine [periplasm]
   Genes: KGLFJDOJ_03702

2. inosine transport via diffusion (extracellular to periplasm)
   inosine [extracellular space] ⇌ inosine [periplasm]
   Genes: KGLFJDOJ_03702

3. maltoseMaltotriose transport via diffusion (extracellular to periplasm) irreversible
   maltose [extracellular space] → maltose [periplasm]
   Genes: KGLFJDOJ_02828

4. deoxyuridine transport via diffusion (extracellular to periplasm)
   2'-deoxyuridine [extracellular space] ⇌ 2'-deoxyuridine [periplasm]
   Genes: KGLFJDOJ_03702

5. aerobactin secretion (to extracellular)
   aerobactinate(3-) [periplasm] + hydron [periplasm] → aerobactinate(3-) [extracellular space] + hydron [cytosol]

6. uridine transport via diffusion (extracellular to periplasm)
   uridine [extracellular space] ⇌ uridine [periplasm]
   Genes: KGLFJDOJ_03702

7. protoheme transport irreversible out via diffusion (periplasm to extracellular)
   ferroheme b(2-) [periplasm] → ferroheme b(2-) [extracellular space]

8. adenosine transport via diffusion (extracellular to periplasm)
   adenosine [extracellular space] ⇌ adenosine [periplasm]
   Genes: KGLFJDOJ_03702

9. deoxyadenosine transport via diffusion (extracellular to periplasm)
   2'-deoxyadenosine [extracellular space] ⇌ 2'-deoxyadenosine [periplasm]
   Genes: KGLFJDOJ_03702

10. deoxycytidine transport via diffusion (extracellular to periplasm)
   2'-deoxycytidine [extracellular space] ⇌ 2'-deoxycytidine [periplasm]
   Genes: KGLFJDOJ_03702

11. N-acetylneuraminate transport via diffusion (extracellular to periplasm)
   N-acetyl-beta-neuraminate [extracellular space] ⇌ N-acetyl-beta-neuraminate [periplasm]
   Genes: KGLFJDOJ_03167 or KGLFJDOJ_04162 or KGLFJDOJ_00904

12. copper transport out via proton antiport
   copper(1+) [cytosol] + hydron [extracellular space] → copper(1+) [extracellular space] + hydron [cytosol]
   Genes: KGLFJDOJ_03824 and KGLFJDOJ_03826 and KGLFJDOJ_03825 and KGLFJDOJ_03827

13. myo-inositol phosphate transport via diffusion (extracellular to periplasm)
   myo-inositol hexakisphosphate(12-) [extracellular space] → myo-inositol hexakisphosphate(12-) [periplasm]

14. Chloramphenicol transport via TolC system
   chloramphenicol [periplasm] + hydron [periplasm] → chloramphenicol [extracellular space] + hydron [cytosol]
   Genes: (KGLFJDOJ_03753 and KGLFJDOJ_01767 and KGLFJDOJ_01130) or (KGLFJDOJ_03753 and KGLFJDOJ_01767 and KGLFJDOJ_03752)

15. Minocycline transport via TolC system
   hydron [periplasm] + minocycline zwitterion [periplasm] → hydron [cytosol] + minocycline zwitterion [extracellular space]
   Genes: (KGLFJDOJ_03753 and KGLFJDOJ_01767 and KGLFJDOJ_01130) or (KGLFJDOJ_03753 and KGLFJDOJ_01767 and KGLFJDOJ_03752)

16. Doxorubicin transport via TolC system
   doxorubicin [periplasm] + hydron [periplasm] → doxorubicin [extracellular space] + hydron [cytosol]
   Genes: (KGLFJDOJ_03753 and KGLFJDOJ_01767 and KGLFJDOJ_03752) or (KGLFJDOJ_03753 and KGLFJDOJ_01767 and KGLFJDOJ_01130)

17. Tetracycline transport via TolC system
   hydron [periplasm] + tetracycline zwitterion [periplasm] → hydron [cytosol] + tetracycline zwitterion [extracellular space]
   Genes: (KGLFJDOJ_03753 and KGLFJDOJ_01767 and KGLFJDOJ_01130) or (KGLFJDOJ_03753 and KGLFJDOJ_01767 and KGLFJDOJ_03752)

18. Methane Transport(extracellular via diffusion)
   methane [extracellular space] ⇌ methane [periplasm]

19. 2-Deoxy-D-glucose transport via diffusion (extracellular)
   2-deoxy-D-glucopyranose [extracellular space] ⇌ 2-deoxy-D-glucopyranose [periplasm]
   Genes: KGLFJDOJ_04713 or KGLFJDOJ_03585 or KGLFJDOJ_00904 or KGLFJDOJ_04162

20. Cob(1)alamin transport via ton system (extermal)
   cob(I)alamin(1-) [extracellular space] + hydron [periplasm] → cob(I)alamin(1-) [periplasm] + hydron [cytosol]
   Genes: KGLFJDOJ_04619 and KGLFJDOJ_01726 and KGLFJDOJ_01727 and KGLFJDOJ_02749

21. Cobinamide transport via ton system (extermal)
   cobinamide [extracellular space] + hydron [periplasm] → cobinamide [periplasm] + hydron [cytosol]
   Genes: KGLFJDOJ_04619 and KGLFJDOJ_01726 and KGLFJDOJ_01727 and KGLFJDOJ_02749

22. Ai2 transport, outer membrane
   (2R,4S)-2-methyltetrahydrofuran-2,3,3,4-tetrol [extracellular space] ⇌ (2R,4S)-2-methyltetrahydrofuran-2,3,3,4-tetrol [periplasm]
   Genes: KGLFJDOJ_00904 or KGLFJDOJ_04162 or KGLFJDOJ_03585 or KGLFJDOJ_04713

23. cesium transport via diffusion
   caesium(1+) [extracellular space] ⇌ caesium(1+) [periplasm]
   Genes: KGLFJDOJ_04162 or KGLFJDOJ_00904 or KGLFJDOJ_03585 or KGLFJDOJ_04713

24. Adenosylcobalimin transport via ton system (extermal)
   cobamamide [extracellular space] + hydron [periplasm] → cobamamide [periplasm] + hydron [cytosol]
   Genes: KGLFJDOJ_04619 and KGLFJDOJ_01726 and KGLFJDOJ_01727 and KGLFJDOJ_02749

25. methylphosphonic acid transport via diffusion (extracellular to periplasm)
   methylphosphonate(1-) [extracellular space] ⇌ methylphosphonate(1-) [periplasm]
   Genes: KGLFJDOJ_04162 or KGLFJDOJ_03585 or KGLFJDOJ_00904 or KGLFJDOJ_04713

26. p-aminobenzoyl glutamate transport via diffusion (extracellular to periplasm)
   N-(4-aminobenzoyl)-L-glutamate [extracellular space] ⇌ N-(4-aminobenzoyl)-L-glutamate [periplasm]
   Genes: KGLFJDOJ_03585 or KGLFJDOJ_04713 or KGLFJDOJ_00904 or KGLFJDOJ_04162

27. Fatty acid (dodecanoate) transport via facilitated irreversible diffusion (extracellular to periplasm)
   dodecanoate [extracellular space] → dodecanoate [periplasm]
   Genes: GAP

28. Tetradecanoate transport via facilitated irreversible diffusion (extracellular to periplasm)
   tetradecanoate [extracellular space] → tetradecanoate [periplasm]
   Genes: GAP

29. Hexadecanoate transport via facilitated irreversible diffusion (extracellular to periplasm)
   hexadecanoate [extracellular space] → hexadecanoate [periplasm]
   Genes: GAP

30. Octadecanoate transport via facilitated irreversible diffusion (extracellular to periplasm)
   octadecanoate [extracellular space] → octadecanoate [periplasm]
   Genes: GAP

31. Octadecenoate (n-C18:1) transport via facilitated irreversible diffusion (extracellular to periplasm)
   oleate [extracellular space] → oleate [periplasm]
   Genes: GAP

32. Tetradecenoate transport via facilitated irreversible diffusion (extracellular to periplasm)
   myristoleate [extracellular space] → myristoleate [periplasm]
   Genes: GAP

33. Hexadecenoate transport via facilitated irreversible diffusion (extracellular to periplasm)
   palmitoleate [extracellular space] → palmitoleate [periplasm]
   Genes: GAP

34. 2,3-dihydroxypropane 1-sulfonate transport via diffusion
   3-sulfopropanediol(1-) [extracellular space] ⇌ 3-sulfopropanediol(1-) [periplasm]
   Genes: GAP

35. sulphoquinovose transport via diffusion
   6-sulfo-alpha-D-quinovose(1-) [extracellular space] ⇌ 6-sulfo-alpha-D-quinovose(1-) [periplasm]
   Genes: GAP

36. Novobiocin transport via TolC system
   hydron [periplasm] + novobiocin [periplasm] → hydron [cytosol] + novobiocin [extracellular space]
   Genes: (KGLFJDOJ_03753 and KGLFJDOJ_01767 and KGLFJDOJ_01130) or (KGLFJDOJ_03753 and KGLFJDOJ_01767 and KGLFJDOJ_03752)

37. Novobiocin transport via diffusion (extracellular to periplasm)
   novobiocin [extracellular space] ⇌ novobiocin [periplasm]
   Genes: none (spontaneous)

38. Rifampin transport via TolC system
   hydron [periplasm] + rifampicin [periplasm] → hydron [cytosol] + rifampicin [extracellular space]
   Genes: (KGLFJDOJ_03753 and KGLFJDOJ_01767 and KGLFJDOJ_03752) or (KGLFJDOJ_03753 and KGLFJDOJ_01767 and KGLFJDOJ_01130)

39. Rifampin transport via diffusion (extracellular to periplasm)
   rifampicin [extracellular space] ⇌ rifampicin [periplasm]
   Genes: none (spontaneous)

Genes: KGLFJDOJ_03702, KGLFJDOJ_02828, KGLFJDOJ_03167, KGLFJDOJ_04162, KGLFJDOJ_00904, KGLFJDOJ_03824, KGLFJDOJ_03826, KGLFJDOJ_03825, KGLFJDOJ_03827, KGLFJDOJ_03753, KGLFJDOJ_01767, KGLFJDOJ_01130, KGLFJDOJ_03752, KGLFJDOJ_04713, KGLFJDOJ_03585, KGLFJDOJ_04619, KGLFJDOJ_01726, KGLFJDOJ_01727, KGLFJDOJ_02749, GAP

Subsystem: Transport, Outer Membrane